A KEGG organism pathway
Organism: Chlamydia psittaci WS/RT/E30 (Prokaryotes > Bacteria > Chlamydiota > Chlamydia)
Derived from the reference map by orthology, which does not show that the pathway is active here.

Reactions:
4-Hydroxybenzoate + all-trans-Polyprenyl diphosphate => 4-Hydroxy-3-polyprenylbenzoate. all-trans-Polyprenyl diphosphate + 4-Hydroxybenzoate <=> 4-Hydroxy-3-polyprenylbenzoate + Diphosphate (R05000, EC 2.5.1.39). Catalysed by 4-hydroxybenzoate polyprenyltransferase: B601_0565.
2-Methoxy-6-all-trans-polyprenyl-1,4-benzoquinol => 5-Methoxy-2-methyl-3-(all-trans-polyprenyl)benzene-1,4-diol. S-Adenosyl-L-methionine + 2-Methoxy-6-all-trans-polyprenyl-1,4-benzoquinol <=> S-Adenosyl-L-homocysteine + 5-Methoxy-2-methyl-3-(all-trans-polyprenyl)benzene-1,4-diol (R09737, EC 2.1.1.201). Catalysed by demethylmenaquinone methyltransferase / 2-methoxy-6-polyprenyl-1,4-benzoquinol methylase: B601_0256.
Demethylmenaquinol => Menaquinol. Demethylmenaquinol + S-Adenosyl-L-methionine <=> Menaquinol + S-Adenosyl-L-homocysteine (R09736, EC 2.1.1.163). Catalysed by demethylmenaquinone methyltransferase / 2-methoxy-6-polyprenyl-1,4-benzoquinol methylase: B601_0256.
4-Hydroxy-3-polyprenylbenzoate => 2-Polyprenylphenol. 2-Polyprenylphenol + CO2 <=> 4-Hydroxy-3-polyprenylbenzoate (R04985, EC 4.1.1.98). Catalysed by flavin prenyltransferase: B601_0566.
3-[(1-Carboxyvinyl)oxy]benzoate => 6-Amino-6-deoxyfutalosine. S-Adenosyl-L-methionine + 3-[(1-Carboxyvinyl)oxy]benzoate + H2O <=> 6-Amino-6-deoxyfutalosine + L-Methionine + HCO3- (R10667, EC 2.5.1.120). Catalysed by aminodeoxyfutalosine synthase: B601_0258.
Dehypoxanthine futalosine => Cyclic dehypoxanthine futalosine. Dehypoxanthine futalosine + S-Adenosyl-L-methionine <=> Cyclic dehypoxanthine futalosine + 5'-Deoxyadenosine + L-Methionine (R08588, EC 1.21.98.1). Catalysed by cyclic dehypoxanthinyl futalosine synthase: B601_0912.
2-Polyprenyl-6-methoxy-1,4-benzoquinone + S-Adenosyl-L-methionine <=> 2-Polyprenyl-3-methyl-6-methoxy-1,4-benzoquinone + S-Adenosyl-L-homocysteine (R08774). Catalysed by demethylmenaquinone methyltransferase / 2-methoxy-6-polyprenyl-1,4-benzoquinol methylase: B601_0256.

The pathway described above: Ubiquinone and other terpenoid-quinone biosynthesis - Chlamydia psittaci WS/RT/E30
KEGG pathway cpst00130
Class: Metabolism > Metabolism of cofactors and vitamins

Ubiquinone (UQ), also called coenzyme Q, and plastoquinone (PQ) are electron carriers in oxidative phosphorylation and photosynthesis, respectively. The quinoid nucleus of ubiquinone is derived from the shikimate pathway; 4-hydroxybenzoate is directly formed from chorismate in bacteria, while it can be formed from either chorismate or tyrosine in yeast. The following biosynthesis of terpenoid moiety involves reactions of prenylation, decarboxylation, and three hydroxylations alternating with three methylations. The order of these reactions are somewhat different between bacteria and yeast. Phylloquinone (vitamin K1), menaquinone (vitamin K2), and tocopherol (vitamin E) are fat-soluble vitamins. Phylloquinone is a compound present in all photosynthetic plants serving as a cofactor for photosystem I-mediated electron transport. Menaquinone is an obligatory component of the electron-transfer pathway in bacteria.
